One subsystem of Roseibacterium-elongatum (paromita98/RECONSTRUCTION-OF-GENOME-SCALE-METABOLIC-MODEL), a genome-scale metabolic model of Roseicyclus elongatus: 6 reactions and 2 genes.

1. ATP:nicotinamide-nucleotide adenylyltransferase, EC 2.7.7.18
   ATP + Nicotinamide ribonucleotide ⇌ PPi + NAD  (cytosol)
   Genes: NZ_CP004372_1_460495_459938

2. glycerone phosphate:iminosuccinate alkyltransferase (cyclizing), EC 2.5.1.72
   Iminoaspartate + Glycerone-phosphate → 2 H2O + Phosphate + Quinolinate  (cytosol)

3. Nicotinate-nucleotide:pyrophosphate phosphoribosyltransferase (carboxylating), EC 2.4.2.19
   H+ + PRPP + Quinolinate → PPi + CO2 + Nicotinate ribonucleotide  (cytosol)

4. ATP:nicotinamide-nucleotide adenylyltransferase, EC 2.7.7.18
   ATP + Nicotinate ribonucleotide ⇌ PPi + Deamido-NAD  (cytosol)
   Genes: NZ_CP004372_1_460495_459938

5. deamido-NAD+:ammonia ligase (AMP-forming), EC 6.3.5.1
   NH3 + ATP + Deamido-NAD → PPi + 2 H+ + NAD + AMP  (cytosol)
   Genes: NZ_CP004372_1_1897899_1896274

6. Deamido-NAD+:L-glutamine amido-ligase (AMP-forming), EC 6.3.5.1
   H2O + ATP + L-Glutamine + Deamido-NAD → PPi + 2 H+ + NAD + L-Glutamate + AMP  (cytosol)
   Genes: NZ_CP004372_1_1897899_1896274

Subsystem: NAD de novo biosynthesis III